One subsystem of SRR9205563.asm1 (Gibbons-Lab/2021_microbiome_course_data), a genome-scale metabolic model of an organism or community that the file does not name: 3 reactions and 4 genes.
The model file names no subsystems; reactions are grouped by the subsystem or pathway that their identifiers have in BiGG, VMH, KEGG or MetaCyc, so a group may be only a fragment of its pathway.

1. Anthranilate synthase 2, EC 4.1.3.27
   Chorismate + Ammonium → Anthranilate + H2O + H+ + Pyruvate  (cytosol)
   Genes: k141_23_46 or k141_23_47 or (k141_23_46 and k141_23_47)

2. L-Arogenate hydro-lyase, EC 4.2.1.51, 4.2.1.91
   L-Arogenate → CO2 + H2O + L-Phenylalanine  (cytosol)
   Genes: k141_71_20

3. Quinate dehydrogenase  NADP
   Nicotinamide adenine dinucleotide phosphate + Quinate ⇌ 3-Dehydroquinate + H+ + Nicotinamide adenine dinucleotide phosphate - reduced  (cytosol)
   Genes: k141_111_123

Subsystem: Phenylalanine, tyrosine and tryptophan biosynthesis